KBase model GCF_000020165.1: Purine metabolism
Organism: Clostridium botulinum B str. Eklund 17B (NRP)
54 reactions and 49 genes.
The model file names no subsystems; reactions are grouped by the subsystem or pathway that their identifiers have in BiGG, VMH, KEGG or MetaCyc, so a group may be only a fragment of its pathway.

1. ATP:AMP phosphotransferase (rxn00097_c0), EC 2.7.4.3
   ATP + AMP + H+ <=> 2 ADP  (cytosol)
   Genes: CLL_RS18850

2. 1-(5-Phospho-D-ribosyl)-5-amino-4-imidazolecarboxylate carboxy-lyase (rxn02938_c0), EC 4.1.1.21
   H+ + 5'-Phosphoribosyl-4-carboxy-5-aminoimidazole => CO2 + AIR  (cytosol)
   Genes: CLL_RS22925 or CLL_RS22925

3. 2-(Formamido)-N1-(5-phosphoribosyl)acetamidine cyclo-ligase (ADP-forming) (rxn02937_c0), EC 6.3.3.1
   ATP + 5'-Phosphoribosylformylglycinamidine <=> ADP + Phosphate + H+ + AIR  (cytosol)
   Genes: CLL_RS22940

4. 2'-Deoxyguanosine 5'-monophosphate phosphohydrolase (rxn01445_c0), EC 3.1.3.5
   H2O + dGMP => Phosphate + Deoxyguanosine  (cytosol)
   Genes: CLL_RS26465 and CLL_RS31265 and CLL_RS25535

5. Deoxyguanosine:orthophosphate ribosyltransferase (rxn01446_c0), EC 2.4.2.1, 2.4.2.4
   Phosphate + Deoxyguanosine <=> Guanine + deoxyribose-1-phosphate  (cytosol)
   Genes: CLL_RS25255 and CLL_RS31810 and CLL_RS25810

6. guanosine:phosphate alpha-D-ribosyltransferase (rxn01548_c0), EC 2.4.2.1, 2.4.2.15
   Phosphate + Guanosine <=> Guanine + Ribose 1-phosphate  (cytosol)
   Genes: CLL_RS25255 and CLL_RS31810 and CLL_RS25810

7. GMP:diphosphate 5-phospho-alpha-D-ribosyltransferase (rxn00915_c0), EC 2.4.2.22, 2.4.2.7, 2.4.2.8
   PRPP + Guanine => PPi + H+ + GMP  (cytosol)
   Genes: CLL_RS22440 and CLL_RS18420

8. Guanosine 5'-monophosphate phosphohydrolase (rxn00913_c0), EC 3.1.3.5
   H2O + GMP => Phosphate + Guanosine  (cytosol)
   Genes: CLL_RS26465 and CLL_RS31265 and CLL_RS25535

9. ATP:GMP phosphotransferase (rxn00239_c0), EC 2.7.4.8
   ATP + H+ + GMP <=> ADP + GDP  (cytosol)
   Genes: CLL_RS23455

10. Guanine aminohydrolase (rxn01225_c0), EC 3.5.4.3
   H2O + H+ + Guanine => NH3 + XAN  (cytosol)
   Genes: CLL_RS20645

11. hypoxanthine:NAD+ oxidoreductase (rxn01297_c0), EC 1.17.1.4
   H2O + NAD + HYXN <=> NADH + H+ + XAN  (cytosol)
   Genes: (CLL_RS33550 and CLL_RS23205 and CLL_RS20680 and CLL_RS20665) or (CLL_RS20685 and CLL_RS33540) or (CLL_RS20665 and CLL_RS20690 and CLL_RS33545)

12. xanthine:NAD+ oxidoreductase (rxn01522_c0), EC 1.1.1.204, 1.17.1.4
   H2O + NAD + XAN => NADH + H+ + Urate  (cytosol)
   Genes: CLL_RS20690 and CLL_RS23205 and CLL_RS33550 and CLL_RS20665 and CLL_RS20685 and CLL_RS33540 and CLL_RS33545 and CLL_RS20680

13. XMP:pyrophosphate phosphoribosyltransferase (rxn01544_c0), EC 2.4.2.22, 2.4.2.8
   PRPP + XAN => PPi + H+ + XMP  (cytosol)
   Genes: (CLL_RS22440 and CLL_RS18420) or CLL_RS25780

14. Xanthosine-5'-phosphate:L-glutamine amido-ligase (AMP-forming) (rxn00917_c0), EC 6.3.5.2
   H2O + ATP + L-Glutamine + XMP => PPi + AMP + L-Glutamate + 3 H+ + GMP  (cytosol)
   Genes: CLL_RS19485

15. Xanthosine 5'-phosphate phosphohydrolase (rxn01961_c0), EC 3.1.3.5
   H2O + XMP => Phosphate + Xanthosine  (cytosol)
   Genes: CLL_RS26465 and CLL_RS31265 and CLL_RS25535

16. Xanthosine:orthophosphate ribosyltransferase (rxn01649_c0), EC 2.4.2.-, 2.4.2.1
   Phosphate + Xanthosine <=> XAN + Ribose 1-phosphate  (cytosol)
   Genes: CLL_RS25255 and CLL_RS31810 and CLL_RS25810

17. inosine:phosphate alpha-D-ribosyltransferase (rxn01358_c0), EC 2.4.2.1, 2.4.2.15
   Phosphate + Inosine <=> HYXN + Ribose 1-phosphate  (cytosol)
   Genes: CLL_RS25255 and CLL_RS31810 and CLL_RS25810

18. IMP:diphosphate phospho-D-ribosyltransferase (rxn00836_c0), EC 2.4.2.8
   PRPP + HYXN => PPi + H+ + IMP  (cytosol)
   Genes: CLL_RS22440 and CLL_RS18420

19. IMP:L-aspartate ligase (GDP-forming) (rxn00838_c0), EC 6.3.4.4
   GTP + L-Aspartate + IMP => Phosphate + GDP + 2 H+ + Adenylosuccinate  (cytosol)
   Genes: CLL_RS34745

20. N6-(1,2-dicarboxyethyl)AMP AMP-lyase (fumarate-forming) (rxn00800_c0), EC 4.3.2.2
   Adenylosuccinate <=> AMP + Fumarate  (cytosol)
   Genes: CLL_RS23860

21. 1-(5'-Phosphoribosyl)-5-amino-4-(N-succinocarboxamide)-imidazole AMP-lyase (rxn03136_c0), EC 4.3.2.2
   SAICAR <=> H+ + Fumarate + AICAR  (cytosol)
   Genes: CLL_RS23860

22. 10-Formyltetrahydrofolate:5'-phosphoribosyl-5-amino-4-imidazolecarboxamide formyltransferase (rxn03137_c0), EC 2.1.2.3
   10-Formyltetrahydrofolate + AICAR <=> Tetrahydrofolate + FAICAR  (cytosol)
   Genes: CLL_RS22950

23. 10-Formyltetrahydrofolate:5'-phosphoribosylglycinamide formyltransferase (rxn03004_c0), EC 2.1.2.2
   10-Formyltetrahydrofolate + GAR <=> H+ + Tetrahydrofolate + N-Formyl-GAR  (cytosol)
   Genes: CLL_RS22945

24. 5'-Phosphoribosylformylglycinamide:L-glutamine amido-ligase (ADP-forming) (rxn03084_c0), EC 6.3.5.3
   H2O + ATP + L-Glutamine + N-Formyl-GAR => ADP + Phosphate + L-Glutamate + H+ + 5'-Phosphoribosylformylglycinamidine  (cytosol)
   Genes: CLL_RS22920

25. IMP 1,2-hydrolase (decyclizing) (rxn00832_c0), EC 2.1.2.3, 3.5.4.10
   H2O + IMP <=> FAICAR  (cytosol)
   Genes: CLL_RS22950

26. Inosine 5'-monophosphate phosphohydrolase (rxn00831_c0), EC 3.1.3.5, 3.1.3.99
   H2O + IMP => Phosphate + Inosine  (cytosol)
   Genes: CLL_RS25535 and CLL_RS31265 and CLL_RS26465

27. IMP:NAD+ oxidoreductase (rxn00834_c0), EC 1.1.1.205
   H2O + NAD + IMP <=> NADH + H+ + XMP  (cytosol)
   Genes: CLL_RS20275 and CLL_RS19480

28. Deoxyinosine:orthophosphate ribosyltransferase (rxn01985_c0), EC 2.4.2.1, 2.4.2.4
   Phosphate + Deoxyinosine <=> HYXN + deoxyribose-1-phosphate  (cytosol)
   Genes: CLL_RS25255 and CLL_RS31810 and CLL_RS25810

29. Deoxyadenosine:orthophosphate ribosyltransferase (rxn01859_c0), EC 2.4.2.1
   Phosphate + Deoxyadenosine <=> Adenine + deoxyribose-1-phosphate  (cytosol)
   Genes: CLL_RS25255 and CLL_RS31810 and CLL_RS25810

30. Adenine aminohydrolase (rxn00926_c0), EC 3.5.4.2
   H2O + H+ + Adenine => NH3 + HYXN  (cytosol)
   Genes: CLL_RS24340

31. AMP:diphosphate phospho-D-ribosyltransferase (rxn00139_c0), EC 2.4.2.7, 2.4.2.8
   PRPP + Adenine => PPi + AMP + H+  (cytosol)
   Genes: CLL_RS22570

32. Adenosine:phosphate alpha-D-ribosyltransferase (rxn01138_c0), EC 2.4.2.1
   Phosphate + Adenosine <=> Adenine + Ribose 1-phosphate  (cytosol)
   Genes: CLL_RS25255 and CLL_RS31810 and CLL_RS25810

33. 2'-Deoxyguanosine 5'-triphosphate:oxydized-thioredoxin 2'-oxidoreductase (rxn05234_c0), EC 1.17.4.2
   GTP + trdrd => H2O + dGTP + trdox  (cytosol)
   Genes: CLL_RS18200

34. ATP:dGDP phosphotransferase (rxn01353_c0), EC 2.7.4.6
   ATP + dGDP <=> ADP + dGTP  (cytosol)
   Genes: CLL_RS22385

35. rxn04457 (rxn04457_c0)
   5-Hydroxy-2-oxo-4-ureido-2,5-dihydro-1H-imidazole-5-carboxylate => CO2 + (R)-Allantoin  (cytosol)

36. 5-phosphoribosylamine:diphosphate phospho-alpha-D-ribosyltransferase (glutamate-amidating) (rxn00790_c0), EC 2.4.2.14
   H2O + L-Glutamine + PRPP => PPi + L-Glutamate + H+ + 5-Phosphoribosylamine  (cytosol)
   Genes: CLL_RS22935

37. 5-Phospho-D-ribosylamine:glycine ligase (ADP-forming) (rxn02895_c0), EC 6.3.4.13
   ATP + Glycine + 5-Phosphoribosylamine => ADP + Phosphate + H+ + GAR  (cytosol)
   Genes: CLL_RS22955

38. ATP:GDP phosphotransferase (rxn00237_c0), EC 2.7.4.6
   ATP + GDP <=> ADP + GTP  (cytosol)
   Genes: CLL_RS22385

39. Adenosine 5'-monophosphate phosphohydrolase (rxn00132_c0), EC 3.1.3.5
   H2O + AMP => Phosphate + Adenosine  (cytosol)
   Genes: CLL_RS25535 and CLL_RS31265 and CLL_RS26465

40. ATP:(d)GMP phosphotransferase (rxn01509_c0), EC 2.7.4.12, 2.7.4.8
   ATP + H+ + dGMP <=> ADP + dGDP  (cytosol)
   Genes: CLL_RS23455

41. 1-(5-Phosphoribosyl)-5-amino-4-carboxyimidazole:L-aspartate ligase (ADP-forming) (rxn03147_c0), EC 6.3.2.6
   ATP + L-Aspartate + 5'-Phosphoribosyl-4-carboxy-5-aminoimidazole => ADP + Phosphate + H+ + SAICAR  (cytosol)
   Genes: CLL_RS22930

42. ATP:IDP phosphotransferase (rxn00515_c0), EC 2.7.4.6
   ATP + IDP <=> ADP + ITP  (cytosol)
   Genes: CLL_RS22385

43. ADPribose ribophosphohydrolase (rxn00775_c0), EC 3.6.1.-, 3.6.1.13, 3.6.1.21
   H2O + ADPribose => AMP + 2 H+ + ribose-5-phosphate  (cytosol)
   Genes: CLL_RS23970

44. 2'-Deoxyadenosine 5'-diphosphate:oxidized-thioredoxin 2'-oxidoreductase (rxn05231_c0), EC 1.17.4.1
   ADP + trdrd => H2O + dADP + trdox  (cytosol)
   Genes: CLL_RS18980 or CLL_RS18975

45. ATP:dAMP phosphotransferase (rxn01127_c0), EC 2.7.4.11, 2.7.4.3
   ATP + H+ + dAMP <=> ADP + dADP  (cytosol)
   Genes: CLL_RS18850

46. ATP:dADP phosphotransferase (rxn00839_c0), EC 2.7.4.6
   ATP + dADP <=> ADP + dATP  (cytosol)
   Genes: CLL_RS22385

47. ATP:GTP 3'-diphosphotransferase (rxn00303_c0), EC 2.7.6.5
   ATP + GTP <=> AMP + 2 H+ + Guanosine 5'-triphosphate,3'-diphosphate  (cytosol)
   Genes: CLL_RS22575 or (CLL_RS32725 and CLL_RS25175 and CLL_RS25830)

48. ATP diphosphate-lyase (cyclizing; 3',5'-cyclic-AMP-forming) (rxn00065_c0), EC 4.6.1.1
   ATP => PPi + H+ + cAMP  (cytosol)
   Genes: (CLL_RS26525 and CLL_RS32555 and CLL_RS30095) or (CLL_RS26525 and CLL_RS32555 and CLL_RS30095)

49. 2',3'-Cyclic AMP 3'-nucleotidohydrolase (rxn02521_c0), EC 3.1.4.16
   H2O + 2',3'-Cyclic AMP => H+ + 3'-AMP  (cytosol)
   Genes: CLL_RS18030

50. 2',3'-Cyclic GMP 3'-nucleotidohydrolase (rxn03483_c0), EC 3.1.4.16
   H2O + 2',3'-Cyclic GMP => H+ + Gp  (cytosol)
   Genes: CLL_RS18030

51. 2'-Deoxyadenosine 5'-monophosphate phosphohydrolase (rxn01507_c0), EC 3.1.3.5
   H2O + dAMP => Phosphate + Deoxyadenosine  (cytosol)
   Genes: CLL_RS26465 and CLL_RS31265 and CLL_RS25535

52. 2'-Deoxyguanosine 5'-diphosphate:oxidized-thioredoxin 2'-oxidoreductase (rxn05233_c0), EC 1.17.4.1
   GDP + trdrd => H2O + dGDP + trdox  (cytosol)
   Genes: CLL_RS18980 or CLL_RS18975

53. ATP:carbamate phosphotransferase (rxn00114_c0), EC 2.7.2.2
   ATP + CO2 + NH3 <=> ADP + 2 H+ + Carbamoylphosphate  (cytosol)
   Genes: CLL_RS20625

54. 2'-Deoxyadenosine 5'-triphosphate:oxydized-thioredoxin 2'-oxidoreductase (rxn05232_c0), EC 1.17.4.2
   ATP + trdrd => H2O + dATP + trdox  (cytosol)
   Genes: CLL_RS18200